One subsystem of EMBL GEMs Neisseria shayeganii 871, a genome-scale metabolic model of Neisseria shayeganii 871: 24 reactions and 2 genes.
The model file names no subsystems; reactions are grouped by the subsystem or pathway that their identifiers have in BiGG, VMH, KEGG or MetaCyc, so a group may be only a fragment of its pathway.

1. 3 Hydroxyacyl ACPCoA Transacylase
   (R)-3-Hydroxydecanoyl-[acyl-carrier protein] + CoA <=> Acyl carrier protein + (R)-Hydroxydecanoyl-CoA  (cytosol)

2. 3 Hydroxyacyl ACPCoA Transacylase
   (R)-3-Hydroxydodecanoyl-[acyl-carrier protein] + CoA <=> Acyl carrier protein + (R)-3-Hydroxydodecanoyl-CoA  (cytosol)

3. 3 Hydroxyacyl ACPCoA Transacylase
   (R)-3-Hydroxytetradecanoyl-[acyl-carrier protein] + CoA <=> Acyl carrier protein + (R)-3-hydroxytetradecanoyl-coa  (cytosol)

4. 3 Hydroxyacyl ACPCoA Transacylase
   (R)-3-Hydroxyhexanoyl-[acyl-carrier protein] + CoA <=> Acyl carrier protein + (R)-Hydroxyhexanoyl-CoA  (cytosol)

5. 3 Hydroxyacyl ACPCoA Transacylase
   (R)-3-Hydroxyoctanoyl-[acyl-carrier protein] + CoA <=> Acyl carrier protein + (R)-Hydroxyoctanoyl-CoA  (cytosol)

6. PHAPC80
   (R)-Hydroxyoctanoyl-CoA + Medium-chain length Polyhydroxyalkanoate growing. => CoA + C8:0-Medium-chain length Polyhydroxyalkanoate.  (cytosol)
   Genes: WP_009118028.1

7. DPHAPC80
   CoA + C8:0-Medium-chain length Polyhydroxyalkanoate. => (R)-Hydroxyoctanoyl-CoA + Medium-chain length Polyhydroxyalkanoate growing.  (cytosol)

8. 3R  3 Hydroxyacyl CoANADP oxidoreductase, EC 1.1.1.36
   3-Oxooctanoyl-CoA + H+ + NADPH <=> NADP+ + (R)-Hydroxyoctanoyl-CoA  (cytosol)
   Genes: WP_040660149.1

9. PHAPC100
   (R)-Hydroxydecanoyl-CoA + Medium-chain length Polyhydroxyalkanoate growing. => CoA + C10:0-Medium-chain length Polyhydroxyalkanoate.  (cytosol)
   Genes: WP_009118028.1

10. DPHAPC100
   CoA + C10:0-Medium-chain length Polyhydroxyalkanoate. => (R)-Hydroxydecanoyl-CoA + Medium-chain length Polyhydroxyalkanoate growing.  (cytosol)

11. 3R  3 Hydroxyacyl CoANADP oxidoreductase, EC 1.1.1.36
   3-Oxodecanoyl-CoA + H+ + NADPH <=> NADP+ + (R)-Hydroxydecanoyl-CoA  (cytosol)
   Genes: WP_040660149.1

12. PHAPC120
   (R)-3-Hydroxydodecanoyl-CoA + Medium-chain length Polyhydroxyalkanoate growing. => CoA + C12:0-Medium-chain length Polyhydroxyalkanoate.  (cytosol)
   Genes: WP_009118028.1

13. DPHAPC120
   CoA + C12:0-Medium-chain length Polyhydroxyalkanoate. => (R)-3-Hydroxydodecanoyl-CoA + Medium-chain length Polyhydroxyalkanoate growing.  (cytosol)

14. R  Hydroxyacyl CoANADP oxidoreductase
   3-Oxododecanoyl-CoA + H+ + NADPH <=> NADP+ + (R)-3-Hydroxydodecanoyl-CoA  (cytosol)
   Genes: WP_040660149.1

15. PHAPC121
   (R)-Hydroxydodecanoyl-5-en-CoA + Medium-chain length Polyhydroxyalkanoate growing. => CoA + C12:1-Medium-chain length Polyhydroxyalkanoate.  (cytosol)
   Genes: WP_009118028.1

16. DPHAPC121
   CoA + C12:1-Medium-chain length Polyhydroxyalkanoate. => (R)-Hydroxydodecanoyl-5-en-CoA + Medium-chain length Polyhydroxyalkanoate growing.  (cytosol)

17. PHAPC140
   (R)-3-hydroxytetradecanoyl-coa + Medium-chain length Polyhydroxyalkanoate growing. => CoA + C14:0-Medium-chain length Polyhydroxyalkanoate.  (cytosol)
   Genes: WP_009118028.1

18. DPHAPC140
   CoA + C14:0-Medium-chain length Polyhydroxyalkanoate. => (R)-3-hydroxytetradecanoyl-coa + Medium-chain length Polyhydroxyalkanoate growing.  (cytosol)

19. 3R  3 Hydroxyacyl CoANADP oxidoreductase, EC 1.1.1.36
   3-Oxotetradecanoyl-CoA + H+ + NADPH <=> NADP+ + (R)-3-hydroxytetradecanoyl-coa  (cytosol)
   Genes: WP_040660149.1

20. PHAPC141
   (R)-3-hydroxy-cis-myristol-7-eoyl-CoA + Medium-chain length Polyhydroxyalkanoate growing. => CoA + C14:1-Medium-chain length Polyhydroxyalkanoate.  (cytosol)
   Genes: WP_009118028.1

21. DPHAPC141
   CoA + C14:1-Medium-chain length Polyhydroxyalkanoate. => (R)-3-hydroxy-cis-myristol-7-eoyl-CoA + Medium-chain length Polyhydroxyalkanoate growing.  (cytosol)

22. PHAPC60
   (R)-Hydroxyhexanoyl-CoA + Medium-chain length Polyhydroxyalkanoate growing. => CoA + C6:0-Medium-chain length Polyhydroxyalkanoate  (cytosol)
   Genes: WP_009118028.1

23. DPHAPC60
   CoA + C6:0-Medium-chain length Polyhydroxyalkanoate => (R)-Hydroxyhexanoyl-CoA + Medium-chain length Polyhydroxyalkanoate growing.  (cytosol)

24. 3R  3 Hydroxyacyl CoANADP oxidoreductase, EC 1.1.1.36
   3-Oxohexanoyl-CoA + H+ + NADPH <=> NADP+ + (R)-Hydroxyhexanoyl-CoA  (cytosol)
   Genes: WP_040660149.1

Genes: WP_009118028.1, WP_040660149.1

Subsystem: PHAs Metabolism